Oxidative Phosphorylation in an organism or community that the file does not name
Subsystem of SRR9206388.asm1 (Gibbons-Lab/2021_microbiome_course_data), a genome-scale metabolic model of an organism or community that the file does not name. It holds 27 reactions and 39 genes.
The model file names no subsystems; reactions are grouped by the subsystem or pathway that their identifiers have in BiGG, VMH, KEGG or MetaCyc, so a group may be only a fragment of its pathway.

1. ATP synthase (four protons for one ATP) (periplasm), EC 3.6.3.14
   ADP [cytosol] + 4 H+ [periplasm] + Phosphate [cytosol] ⇌ ATP [cytosol] + H2O [cytosol] + 3 H+ [cytosol]
   Genes: (k141_654_190 and k141_654_197) or (k141_654_197 and k141_654_198) or (k141_654_190 and k141_654_193 and k141_654_197) or (k141_654_190 and k141_654_193 and k141_654_195 and k141_654_197)

2. Calcium transport via ABC system, EC 3.6.3.8
   ATP [cytosol] + Calcium [extracellular space] + H2O [cytosol] → ADP [cytosol] + Calcium [cytosol] + H+ [cytosol] + Phosphate [cytosol]
   Genes: k141_375_10 or k141_516_15

3. Ubiquinol   cytochrome c reductase
   2 Ferricytochrome c C42H52FeN8O6S2 [cytosol] + 2 H+ [cytosol] + Ubiquinol-8 [cytosol] → 2 Ferrocytochrome c C42H53FeN8O6S2 [cytosol] + 2 H+ [periplasm] + Ubiquinone-8 [cytosol]

4. Cytochrome oxidase bd (ubiquinol-8: 2 protons)
   2 H+ [cytosol] + 0.5 O2 [cytosol] + Ubiquinol-8 [cytosol] → H2O [cytosol] + 2 H+ [extracellular space] + Ubiquinone-8 [cytosol]
   Genes: k141_482_11

5. Cytochrome oxidase bd (ubiquinol-8: 2 protons) (periplasm)
   2 H+ [cytosol] + 0.5 O2 [cytosol] + Ubiquinol-8 [cytosol] → H2O [cytosol] + 2 H+ [periplasm] + Ubiquinone-8 [cytosol]
   Genes: k141_482_11

6. Hydrogenase (ubiquinone-8: 2 protons) (periplasm)
   Hydrogen [cytosol] + 2 H+ [cytosol] + Ubiquinone-8 [cytosol] → 2 H+ [periplasm] + Ubiquinol-8 [cytosol]
   Genes: k141_634_40

7. D-lactate dehydrogenase
   D-Lactate + Ubiquinone-8 → Pyruvate + Ubiquinol-8  (cytosol)
   Genes: k141_390_275

8. Pyruvate oxidase
   H2O + Pyruvate + Ubiquinone-8 → Acetate + CO2 + Ubiquinol-8  (cytosol)
   Genes: k141_635_42

9. L-Lactate dehydrogenase (ubiquinone), EC 1.1.2.3
   L-Lactate + Ubiquinone-8 → Pyruvate + Ubiquinol-8  (cytosol)
   Genes: k141_609_145

10. NADH dehydrogenase (ubiquinone-8 & 3 protons) (periplasm), EC 1.6.5.3
   4 H+ [cytosol] + NADH [cytosol] + Ubiquinone-8 [cytosol] → 3 H+ [periplasm] + NAD+ [cytosol] + Ubiquinol-8 [cytosol]
   Genes: (k141_634_34 and k141_634_36 and k141_634_38 and k141_634_39 and k141_634_40 and k141_634_41) or (k141_634_32 and k141_634_34 and k141_634_35 and k141_634_36 and k141_634_39 and k141_634_40 and k141_634_41) or (k141_634_32 and k141_634_34 and k141_634_36 and k141_634_38 and k141_634_39 and k141_634_40 and k141_634_41)

11. NADH dehydrogenase (demethylmenaquinone-8 & 3 protons) (periplasm), EC 1.6.5.3
   2-Demethylmenaquinone 8 [cytosol] + 4 H+ [cytosol] + NADH [cytosol] → 2-Demethylmenaquinol 8 [cytosol] + 3 H+ [periplasm] + NAD+ [cytosol]
   Genes: (k141_634_34 and k141_634_36 and k141_634_38 and k141_634_39 and k141_634_40 and k141_634_41) or (k141_634_32 and k141_634_34 and k141_634_36 and k141_634_38 and k141_634_39 and k141_634_40 and k141_634_41)

12. NADH dehydrogenase (ubiquinone-8 )
   H+ + NADH + Ubiquinone-8 → NAD+ + Ubiquinol-8  (cytosol)
   Genes: k141_156_60 or k141_634_32 or (k141_634_33 and k141_634_34 and k141_634_36 and k141_634_38 and k141_634_39 and k141_634_40)

13. NADH dehydrogenase (demethylmenaquinone-8 & 0 protons)
   2-Demethylmenaquinone 8 + H+ + NADH → 2-Demethylmenaquinol 8 + NAD+  (cytosol)
   Genes: k141_156_60 or (k141_634_34 and k141_634_38 and k141_634_39 and k141_634_40 and k141_634_41) or (k141_634_33 and k141_634_34 and k141_634_36 and k141_634_38 and k141_634_39 and k141_634_40)

14. NAD transhydrogenase, EC 1.6.1.1, 1.6.1.2, 1.6.1.3
   NAD+ + NADPH → NADH + NADP+  (cytosol)
   Genes: k141_466_110 or k141_466_124

15. Nitrite Reductase (NADH), EC 1.7.1.15, 1.7.1.4
   5 H+ + 3 NADH + Nitrite → 2 H2O + 3 NAD+ + Ammonium  (cytosol)
   Genes: k141_644_215

16. Polyphosphate kinase
   ATP + Phosphate → ADP + Diphosphate  (cytosol)
   Genes: k141_286_164 or k141_609_265 or k141_635_57

17. Polyphosphate kinase
   ATP + Diphosphate → ADP + Inorganic triphosphate  (cytosol)
   Genes: k141_286_164 or k141_609_265 or k141_635_57

18. Quinol monooxygenase (Ubiquinol-8)
   2 O2 + Ubiquinol-8 → 2 H+ + 2 Superoxide anion + Ubiquinone-8  (cytosol)

19. Succinate dehyrdogenase
   FADH2 + Ubiquinone-8 → FAD + Ubiquinol-8  (cytosol)
   Genes: k141_635_27

20. Succinate dehydrogenase (irreversible)
   Ubiquinone-8 + Succinate → Fumarate + Ubiquinol-8  (cytosol)
   Genes: k141_408_75 or (k141_408_18 and k141_408_75)

21. NAD(P) transhydrogenase (periplasm), EC 1.6.1.1
   2 H+ [periplasm] + NADH [cytosol] + NADP+ [cytosol] → 2 H+ [cytosol] + NAD+ [cytosol] + NADPH [cytosol]
   Genes: k141_466_110

22. Thioredoxin reductase (NADPH), EC 1.6.4.5, 1.8.1.9
   H+ + NADPH + Oxidized thioredoxin → NADP+ + Reduced thioredoxin  (cytosol)
   Genes: k141_164_221 or k141_286_190 or k141_432_176 or k141_598_92 or k141_644_120 or (k141_164_221 and k141_432_176) or (k141_164_221 and k141_644_120) or (k141_164_221 and k141_598_77 and k141_644_120)

23. Cytochrome oxidase bd (menaquinol-8: 2 protons) (periplasm)
   2 H+ [cytosol] + Menaquinol 8 [cytosol] + 0.5 O2 [cytosol] → H2O [cytosol] + 2 H+ [periplasm] + Menaquinone 8 [cytosol]
   Genes: k141_482_11 or (k141_432_86 and k141_482_11 and k141_654_140)

24. L-Lactate dehydrogenase (menaquinone), EC 1.1.2.3
   L-Lactate + Menaquinone 8 → Menaquinol 8 + Pyruvate  (cytosol)
   Genes: k141_609_145

25. NADH dehydrogenase (menaquinone-8 & 0 protons)
   H+ + Menaquinone 8 + NADH → Menaquinol 8 + NAD+  (cytosol)
   Genes: k141_156_60 or (k141_634_34 and k141_634_38 and k141_634_39 and k141_634_40 and k141_634_41) or (k141_634_33 and k141_634_34 and k141_634_36 and k141_634_38 and k141_634_39 and k141_634_40)

26. NADH dehydrogenase (menaquinone-8 & 3 protons) (periplasm), EC 1.6.5.3
   4 H+ [cytosol] + Menaquinone 8 [cytosol] + NADH [cytosol] → 3 H+ [periplasm] + Menaquinol 8 [cytosol] + NAD+ [cytosol]
   Genes: (k141_634_34 and k141_634_36 and k141_634_38 and k141_634_39 and k141_634_40 and k141_634_41) or (k141_634_32 and k141_634_34 and k141_634_36 and k141_634_38 and k141_634_39 and k141_634_40 and k141_634_41)

27. NADPH Quinone Reductase (Menaquinone-8)
   H+ + Menaquinone 8 + NADPH → Menaquinol 8 + NADP+  (cytosol)
   Genes: k141_164_245

Genes: k141_654_190, k141_654_197, k141_654_198, k141_654_193, k141_654_195, k141_375_10, k141_516_15, k141_482_11, k141_432_86, k141_654_140, k141_634_40, k141_390_275, k141_609_145, k141_156_60, k141_634_34, k141_634_38, k141_634_39, k141_634_41, k141_634_33, k141_634_36, k141_634_32, k141_634_35, k141_164_245, k141_466_110, k141_466_124, k141_644_215, k141_635_42, k141_286_164, k141_609_265, k141_635_57, k141_635_27, k141_408_75, k141_408_18, k141_164_221, k141_286_190, k141_432_176, k141_598_92, k141_644_120, k141_598_77